Model Exported from COBRA Toolbox (emilpaulitz/PCM): MetaCyc:TCA cycle variation V (plant)
Organism: an organism or community that the file does not name
7 reactions and 3 genes.

1. pyruvate:NAD+ 2-oxidoreductase (CoA-acetylating);
   Pyruvate + CoA + NAD+ → NADH + [FA0705] CoA 2:0 [Acetyl coenzyme A] + CO2, carbon dioxide  (chloroplast)
   Note: Imported from aragem model, gpr from Uniprot

2. acetyl-CoA:oxaloacetate C-acetyltransferase (thioester-hydrolysing), EC 2.3.3.1, 2.3.3.3, 2.3.3.5, 2.3.3.16
   H2O, water + [FA0705] CoA 2:0 [Acetyl coenzyme A] + Oxaloacetate → H+, proton + Citrate + CoA  (chloroplast)

3. (S)-malate:NAD+ oxidoreductase (reversible), EC 1.1.1.37
   NADH + Oxaloacetate + H+, proton → Malate + NAD+  (chloroplast)
   Genes: ATTsu_0_3G43410

4. (S)-malate:NAD+ oxidoreductase, EC 1.1.1.37
   Malate + NAD+ → NADH + Oxaloacetate + H+, proton  (chloroplast)
   Genes: ATTsu_0_3G43410

5. citrate hydro-lyase (cis-aconitate-forming), EC 4.2.1.3
   Citrate → H2O, water + cis-Aconitate  (chloroplast)
   Genes: ATTsu_0_2G13550

6. citrate hydro-lyase (cis-aconitate-forming) (reversible), EC 4.2.1.3
   H2O, water + cis-Aconitate → Citrate  (chloroplast)
   Genes: ATTsu_0_2G13550

7. 2-oxoglutarate:NAD+ 2-oxidoreductase (CoA-succinylating);
   alpha-Ketoglutarate, 2-Oxoglutarate + CoA + NAD+ → NADH + H+, proton + Succinyl-CoA + CO2, carbon dioxide  (chloroplast)
   Genes: ATTsu_0_3G26160
   Note: Evidence and GPR from Uniprot or BRENDA